Odoribacter_splanchnicus_1651_6_DSM_20712 (opencobra/cobratoolbox): Pyrimidine synthesis
Organism: Odoribacter splanchnicus
25 reactions and 15 genes.

1. Carbamoyl-Phosphate Synthase (Glutamine-Hydrolysing) (CBPS), EC 6.3.5.5
   2 ATP + L-glutamine + H2O + Bicarbonate => 2 ADP + Carbamoyl phosphate + L-glutamate(1-) + 2 H+ + phosphate  (cytosol)
   Genes: 709991.5.peg.2921 and 709991.5.peg.2922

2. aspartate carbamoyltransferase (ASPCT), EC 2.1.3.2
   L-aspartate(1-) + Carbamoyl phosphate => N-Carbamoyl-L-aspartate + H+ + phosphate  (cytosol)
   Genes: 709991.5.peg.3442

3. Dihydroorotase (DHORTS), EC 3.5.2.3
   (S)-dihydroorotate + H2O <=> N-Carbamoyl-L-aspartate + H+  (cytosol)
   Genes: 709991.5.peg.2320

4. CTP Synthase (Glutamine) (CTPS2), EC 6.3.4.2
   ATP + L-glutamine + H2O + UTP => ADP + CTP + L-glutamate(1-) + 2 H+ + phosphate  (cytosol)
   Genes: 709991.5.peg.3713

5. dihydoorotic acid dehydrogenase (quinone8) (DHORD2)
   (S)-dihydroorotate + Ubiquinone-8 => Orotate + Ubiquinol-8  (cytosol)
   Genes: 709991.5.peg.740 and 709991.5.peg.741

6. Orotidine-5-phosphate pyrophosphate phosphoribosyltransferase (OROTPT)
   Orotate + 5-Phospho-alpha-D-ribose 1-diphosphate => Orotidine 5-phosphate + Diphosphate  (cytosol)
   Genes: 709991.5.peg.2212

7. Orotidine-5-Phosphate Decarboxylase (OMPDC), EC 4.1.1.23
   H+ + Orotidine 5-phosphate => CO2 + UMP  (cytosol)
   Genes: 709991.5.peg.3347

8. dihydroorotic acid (menaquinone-8) (DHORD5)
   (S)-dihydroorotate + Menaquinone 8 => Menaquinol 8 + Orotate  (cytosol)
   Genes: 709991.5.peg.740 and 709991.5.peg.741

9. Fumarate dependent DHORD (DHORDfum), EC 1.3.98.1
   (S)-dihydroorotate + Fumarate => Orotate + Succinate  (cytosol)

10. (S)-Dihydroorotateoxygen oxidoreductase (DHORDi), EC 1.3.99.11
   (S)-dihydroorotate + O2 => Hydrogen peroxide + Orotate  (cytosol)
   Genes: 709991.5.peg.740 and 709991.5.peg.741

11. Uridine Kinase (ATP:Uridine) (URIK1), EC 2.7.1.213, 2.7.1.48
   ATP + Uridine => ADP + H+ + UMP  (cytosol)
   Genes: 709991.5.peg.1473 or 709991.5.peg.451

12. cytidine kinase (dCTP:Cytidine) (URIK10)
   Cytidine + dCTP => CMP + dCDP + H+  (cytosol)
   Genes: 709991.5.peg.451

13. cytidine kinase (dUTP:Cytidine) (URIK11)
   Cytidine + dUTP => CMP + dUDP + H+  (cytosol)
   Genes: 709991.5.peg.451

14. cytidine kinase (dATP:Cytidine) (URIK12)
   Cytidine + dATP => CMP + dADP + H+  (cytosol)
   Genes: 709991.5.peg.451

15. cytidine kinase (dGTP:Cytidine) (URIK13)
   Cytidine + dGTP => CMP + dGDP + H+  (cytosol)
   Genes: 709991.5.peg.451

16. cytidine kinase (dTTP:Cytidine) (URIK14)
   Cytidine + dTTP => CMP + dTDP + H+  (cytosol)
   Genes: 709991.5.peg.451

17. uridine kinase (GTP:Uridine) (URIK2), EC 2.7.1.48
   GTP + Uridine => GDP + H+ + UMP  (cytosol)
   Genes: 709991.5.peg.1473 or 709991.5.peg.451

18. Urik3 (URIK3), EC 2.7.1.48
   ITP(3-) + Uridine => H+ + IDP(3-) + UMP  (cytosol)
   Genes: 709991.5.peg.1473 or 709991.5.peg.451

19. uridine kinase (UTP:Uridine) (URIK4)
   Uridine + UTP => H+ + UDP + UMP  (cytosol)
   Genes: 709991.5.peg.451

20. uridine kinase (dCTP:Uridine) (URIK5)
   dCTP + Uridine => dCDP + H+ + UMP  (cytosol)
   Genes: 709991.5.peg.451

21. uridine kinase (dUTP:Uridine) (URIK6)
   dUTP + Uridine => dUDP + H+ + UMP  (cytosol)
   Genes: 709991.5.peg.451

22. uridine kinase (dATP:Uridine) (URIK7)
   dATP + Uridine => dADP + H+ + UMP  (cytosol)
   Genes: 709991.5.peg.451

23. uridine kinase (dGTP:Uridine) (URIK8)
   dGTP + Uridine => dGDP + H+ + UMP  (cytosol)
   Genes: 709991.5.peg.451

24. uridine kinase (dTTP:Uridine) (URIK9)
   dTTP + Uridine => dTDP + H+ + UMP  (cytosol)
   Genes: 709991.5.peg.451

25. yUMP synthetase (YUMPS)
   alpha-D-Ribose 5-phosphate + uracil <=> H2O + Pseudouridine 5-phosphate  (cytosol)
   Genes: (709991.5.peg.631 and 709991.5.peg.3435) or (709991.5.peg.1735 and 709991.5.peg.1024)

Genes: 709991.5.peg.3442, 709991.5.peg.2921, 709991.5.peg.2922, 709991.5.peg.3713, 709991.5.peg.740, 709991.5.peg.741, 709991.5.peg.2320, 709991.5.peg.3347, 709991.5.peg.2212, 709991.5.peg.1473, 709991.5.peg.451, 709991.5.peg.631, 709991.5.peg.3435, 709991.5.peg.1735, 709991.5.peg.1024